SRR9219969.asm1 (Gibbons-Lab/2021_microbiome_course_data): Butanoate metabolism
Organism: an organism or community that the file does not name
15 reactions and 25 genes.
The model file names no subsystems; reactions are grouped by the subsystem or pathway that their identifiers have in BiGG, VMH, KEGG or MetaCyc, so a group may be only a fragment of its pathway.

reaction | equation | compartment | EC | gene rule | PMID
Alcohol dehydrogenase (butanol) NADP depnedent | Butanol + Nicotinamide adenine dinucleotide phosphate -> Butanal + H+ + Nicotinamide adenine dinucleotide phosphate - reduced | cytosol | 1.1.1.-, 1.1.1.1, 1.1.1.188, 1.1.1.2, 1.1.1.21 | k141_174_60 | -
Butanol synthase | Butanal + H+ + Nicotinamide adenine dinucleotide - reduced <-> 1-Butanol + Nicotinamide adenine dinucleotide | cytosol | 1.1.1.- | k141_108_29 or k141_128_119 or k141_134_106 or k141_165_125 or k141_174_60 or k141_35_102 or k141_47_174 | -
Butanol synthase (NADPH) | Butanal + H+ + Nicotinamide adenine dinucleotide phosphate - reduced -> 1-Butanol + Nicotinamide adenine dinucleotide phosphate | cytosol | 1.1.1.-, 1.1.1.1, 1.1.1.188, 1.1.1.2, 1.1.1.21 | k141_144_55 or k141_174_60 | -
3-HYDROXYBUTYRATE-DEHYDROGENASE-RXN | (R)-3-Hydroxybutanoate + Nicotinamide adenine dinucleotide <-> Acetoacetate + H+ + Nicotinamide adenine dinucleotide - reduced | cytosol | 1.1.1.30 | k141_106_152 or k141_47_117 or k141_48_149 | -
BNOCA | Butanoyl-CoA + H+ + Nicotinamide adenine dinucleotide phosphate - reduced -> Butanal + Coenzyme A + Nicotinamide adenine dinucleotide phosphate | cytosol | - | k141_174_60 | -
Butyryl-coA reductase (NADH) | Butanoyl-CoA + H+ + Nicotinamide adenine dinucleotide - reduced -> Butanal + Coenzyme A + Nicotinamide adenine dinucleotide | cytosol | 1.2.1.10, 1.2.1.57, 1.2.1.87 | k141_174_60 | -
R R  butanediol dehydrogenase | R R 2 3 Butanediol + Nicotinamide adenine dinucleotide <-> R Acetoin + H+ + Nicotinamide adenine dinucleotide - reduced | cytosol | 1.1.1.4 | k141_134_67 or k141_165_189 or k141_167_126 or k141_58_23 | -
Acetoin dehydrogenase | R Acetoin + Nicotinamide adenine dinucleotide -> Diacetyl + H+ + Nicotinamide adenine dinucleotide - reduced | cytosol | 1.1.1.303 | k141_106_152 or k141_134_106 | -
ACTD_1 | Diacetyl + Nicotinamide adenine dinucleotide - reduced + H+ -> R Acetoin + Nicotinamide adenine dinucleotide | cytosol | - | k141_17_60 | -
Acetoin dehydrogenase | R Acetoin + Nicotinamide adenine dinucleotide phosphate -> Diacetyl + H+ + Nicotinamide adenine dinucleotide phosphate - reduced | cytosol | - | k141_106_152 or k141_134_106 | -
SAOR | Diacetyl + Nicotinamide adenine dinucleotide - reduced + H+ -> S-acetoin + Nicotinamide adenine dinucleotide | cytosol | - | k141_17_60 | -
AAAN | Acetaldehyde + Acetyl-CoA + H+ + Nicotinamide adenine dinucleotide - reduced <-> S-acetoin + Coenzyme A + Nicotinamide adenine dinucleotide | cytosol | - | k141_25_31 | -
3-Hydroxybutanoyl-CoA:NADP+ oxidoreductase | Acetoacetyl-CoA + H+ + Nicotinamide adenine dinucleotide phosphate - reduced <-> (S)-3-Hydroxybutanoyl-CoA + Nicotinamide adenine dinucleotide phosphate | cytosol | 1.1.1.157, 1.1.1.35 | k141_9_9 | -
HCO3 equilibration reaction | CO2 + H2O <-> H+ + Bicarbonate | cytosol | 4.2.1.1 | k141_174_28 or k141_36_29 or k141_48_15 (can also be spontaneous) | -
HMGL_2 | Hydroxymethylglutaryl CoA -> Acetoacetate + Acetyl-CoA | cytosol | - | k141_101_80 or k141_106_13 or k141_9_7 or k141_9_8 | -